Transport, Inner Membrane in an organism or community that the file does not name (part 2 of 2)
Subsystem of iUTI89_1310 (pascalaldo/bigg_models_data), a genome-scale metabolic model of an organism or community that the file does not name. It holds 331 reactions and 237 genes.
The model file names no subsystems; reactions are grouped by the subsystem or pathway that their identifiers have in BiGG, VMH, KEGG or MetaCyc, so a group may be only a fragment of its pathway.

reaction | equation | compartment | EC | gene rule | PMID
MALTHXabcpp: maltohexaose transport via ABC system (periplasm) | ATP [cytosol] + H2O [cytosol] + Maltohexaose [periplasm] => ADP [cytosol] + H+ [cytosol] + Maltohexaose [cytosol] + Phosphate [cytosol] | several | - | UTI89_C4604 and UTI89_C4603 and UTI89_C4602 and UTI89_C4605 | -
MALTPTabcpp: maltopentaose transport via ABC system (periplasm) | ATP [cytosol] + H2O [cytosol] + Maltopentaose [periplasm] => ADP [cytosol] + H+ [cytosol] + Maltopentaose [cytosol] + Phosphate [cytosol] | several | - | UTI89_C4604 and UTI89_C4603 and UTI89_C4602 and UTI89_C4605 | -
MALTTRabcpp: Maltotriose transport via ABC system (periplasm) | ATP [cytosol] + H2O [cytosol] + Maltotriose [periplasm] => ADP [cytosol] + H+ [cytosol] + Maltotriose [cytosol] + Phosphate [cytosol] | several | 3.6.3 | UTI89_C4604 and UTI89_C4603 and UTI89_C4602 and UTI89_C4605 | -
MALTTTRabcpp: maltotetraose transport via ABC system (periplasm) | ATP [cytosol] + H2O [cytosol] + Maltotetraose [periplasm] => ADP [cytosol] + H+ [cytosol] + Maltotetraose [cytosol] + Phosphate [cytosol] | several | 3.6.3 | UTI89_C4604 and UTI89_C4603 and UTI89_C4602 and UTI89_C4605 | -
MALTabcpp: maltose transport via ABC system (periplasm) | ATP [cytosol] + H2O [cytosol] + Maltose [periplasm] => ADP [cytosol] + H+ [cytosol] + Maltose [cytosol] + Phosphate [cytosol] | several | 3.6.3.19 | UTI89_C4604 and UTI89_C4603 and UTI89_C4602 and UTI89_C4605 | -
MALTptspp: maltose transport via PEP:Pyr PTS (periplasm) | Maltose [periplasm] + Phosphoenolpyruvate [cytosol] => Maltose 6'-phosphate [cytosol] + Pyruvate [cytosol] | several | - | UTI89_C2751 and UTI89_C1809 and UTI89_C2749 and UTI89_C2750 | -
MAN6Pt6_2pp: Mannose-6-phosphate transport via phosphate antiport (periplasm) | D-Mannose 6-phosphate [periplasm] + 2 Phosphate [cytosol] => D-Mannose 6-phosphate [cytosol] + 2 Phosphate [periplasm] | several | - | UTI89_C4222 | -
MANptspp: D-mannose transport via PEP:Pyr PTS (periplasm) | D-Mannose [periplasm] + Phosphoenolpyruvate [cytosol] => D-Mannose 6-phosphate [cytosol] + Pyruvate [cytosol] | several | - | UTI89_C2014 and UTI89_C2015 and UTI89_C2017 and UTI89_C2749 and UTI89_C2750 | -
MELIBt3ipp: melibiose transport in via antiport (periplasm) | H+ [periplasm] + Melibiose [cytosol] => H+ [cytosol] + Melibiose [periplasm] | several | - | UTI89_C1747 | -
MEOHtrpp: Methanol reversible transport via diffusion (periplasm) | Methanol [periplasm] <=> Methanol [cytosol] | several | - | none (spontaneous) | -
METDabcpp: D-methionine transport via ABC system (periplasm) | ATP [cytosol] + H2O [cytosol] + D-Methionine [periplasm] => ADP [cytosol] + H+ [cytosol] + D-Methionine [cytosol] + Phosphate [cytosol] | several | - | UTI89_C0214 and UTI89_C0215 and UTI89_C0213 | -
METSOX1abcpp: L-methionine S-oxide transport via ABC system (periplasm) | ATP [cytosol] + H2O [cytosol] + L-Methionine Sulfoxide [periplasm] => ADP [cytosol] + H+ [cytosol] + L-Methionine Sulfoxide [cytosol] + Phosphate [cytosol] | several | - | - | -
METSOX2abcpp: L-methionine R-oxide transport via ABC system (periplasm) | ATP [cytosol] + H2O [cytosol] + L-methionine-R-sulfoxide [periplasm] => ADP [cytosol] + H+ [cytosol] + L-methionine-R-sulfoxide [cytosol] + Phosphate [cytosol] | several | - | - | -
METabcpp: L-methionine transport via ABC system (periplasm) | ATP [cytosol] + H2O [cytosol] + L-Methionine [periplasm] => ADP [cytosol] + H+ [cytosol] + L-Methionine [cytosol] + Phosphate [cytosol] | several | - | UTI89_C0214 and UTI89_C0215 and UTI89_C0213 | -
MNLptspp: mannitol transport via PEP:Pyr PTS (periplasm) | D-Mannitol [periplasm] + Phosphoenolpyruvate [cytosol] => D-Mannitol 1-phosphate [cytosol] + Pyruvate [cytosol] | several | - | UTI89_C4137 and UTI89_C2749 and UTI89_C2750 | -
MNt2pp: manganese (Mn+2) transport in via proton symport (periplasm) | H+ [periplasm] + Mn2+ [periplasm] => H+ [cytosol] + Mn2+ [cytosol] | several | - | UTI89_C2724 | -
MSO3abcpp: methanesulfonate transport via ABC system (periplasm) | ATP [cytosol] + H2O [cytosol] + methanesulfonate [periplasm] => ADP [cytosol] + H+ [cytosol] + methanesulfonate [cytosol] + Phosphate [cytosol] | several | - | UTI89_C1008 and UTI89_C1005 and UTI89_C1006 | -
NACtpp: Nicotinic acid uptake (periplasm) | Nicotinate [periplasm] => Nicotinate [cytosol] | several | - | - | -
NMNPtpp: NMN permease (periplasm) | NMN [periplasm] => NMN [cytosol] | several | - | UTI89_C0748 | -
NMNt7pp: NMN transport via NMN glycohydrolase (periplasm) | H2O [cytosol] + NMN [periplasm] => H+ [cytosol] + Nicotinamide [cytosol] + alpha-D-Ribose 5-phosphate [cytosol] | several | 3.2.2.14 | - | -
OROTt2_2pp: Orotate transport via proton symport (2 H) (periplasm) | 2 H+ [periplasm] + Orotate [periplasm] => 2 H+ [cytosol] + Orotate [cytosol] | several | - | UTI89_C4060 | -
PA120abcpp: phosphatidate transport via ABC system (n-C12:0, periplasm) | ATP [cytosol] + H2O [cytosol] + 1,2-didodecanoyl-sn-glycerol 3-phosphate [cytosol] => ADP [cytosol] + H+ [cytosol] + 1,2-didodecanoyl-sn-glycerol 3-phosphate [periplasm] + Phosphate [cytosol] | several | - | UTI89_C0985 | -
PA140abcpp: phosphatidate transport via ABC system (n-C14:0, periplasm) | ATP [cytosol] + H2O [cytosol] + 1,2-ditetradecanoyl-sn-glycerol 3-phosphate [cytosol] => ADP [cytosol] + H+ [cytosol] + 1,2-ditetradecanoyl-sn-glycerol 3-phosphate [periplasm] + Phosphate [cytosol] | several | - | UTI89_C0985 | -
PA141abcpp: phosphatidate transport via ABC system (n-C14:1, periplasm) | ATP [cytosol] + H2O [cytosol] + 1,2-ditetradec-7-enoyl-sn-glycerol 3-phosphate [cytosol] => ADP [cytosol] + H+ [cytosol] + 1,2-ditetradec-7-enoyl-sn-glycerol 3-phosphate [periplasm] + Phosphate [cytosol] | several | - | UTI89_C0985 | -
PA160abcpp: phosphatidate transport via ABC system (n-C16:0, periplasm) | ATP [cytosol] + H2O [cytosol] + 1,2-dihexadecanoyl-sn-glycerol 3-phosphate [cytosol] => ADP [cytosol] + H+ [cytosol] + 1,2-dihexadecanoyl-sn-glycerol 3-phosphate [periplasm] + Phosphate [cytosol] | several | - | UTI89_C0985 | -
PA161abcpp: phosphatidate transport via ABC system (n-C16:1, periplasm) | ATP [cytosol] + H2O [cytosol] + 1,2-dihexadec-9-enoyl-sn-glycerol 3-phosphate [cytosol] => ADP [cytosol] + H+ [cytosol] + 1,2-dihexadec-9-enoyl-sn-glycerol 3-phosphate [periplasm] + Phosphate [cytosol] | several | - | UTI89_C0985 | -
PA180abcpp: phosphatidate transport via ABC system (n-C18:0, periplasm) | ATP [cytosol] + H2O [cytosol] + 1,2-dioctadecanoyl-sn-glycerol 3-phosphate [cytosol] => ADP [cytosol] + H+ [cytosol] + 1,2-dioctadecanoyl-sn-glycerol 3-phosphate [periplasm] + Phosphate [cytosol] | several | - | UTI89_C0985 | -
PA181abcpp: phosphatidate transport via ABC system (n-C18:1, periplasm) | ATP [cytosol] + H2O [cytosol] + 1,2-dioctadec-11-enoyl-sn-glycerol 3-phosphate [cytosol] => ADP [cytosol] + H+ [cytosol] + 1,2-dioctadec-11-enoyl-sn-glycerol 3-phosphate [periplasm] + Phosphate [cytosol] | several | - | UTI89_C0985 | -
PACALDt2rpp: phenylacetaldehyde reversible transport via proton symport (periplasm) | H+ [periplasm] + Phenylacetaldehyde [periplasm] <=> H+ [cytosol] + Phenylacetaldehyde [cytosol] | several | - | - | -
PE120abcpp: phosphatidylethanolamine transport via ABC system (n-C12:0, periplasm) | ATP [cytosol] + H2O [cytosol] + phosphatidylethanolamine (didodecanoyl, n-C12:0) [cytosol] => ADP [cytosol] + H+ [cytosol] + phosphatidylethanolamine (didodecanoyl, n-C12:0) [periplasm] + Phosphate [cytosol] | several | - | UTI89_C0985 | -
PE140abcpp: phosphatidylethanolamine transport via ABC system (n-C14:0, periplasm) | ATP [cytosol] + H2O [cytosol] + phosphatidylethanolamine (ditetradecanoyl, n-C14:0) [cytosol] => ADP [cytosol] + H+ [cytosol] + phosphatidylethanolamine (ditetradecanoyl, n-C14:0) [periplasm] + Phosphate [cytosol] | several | - | UTI89_C0985 | -
PE141abcpp: phosphatidylethanolamine transport via ABC system (n-C14:1, periplasm) | ATP [cytosol] + H2O [cytosol] + phosphatidylethanolamine (ditetradec-7-enoyl, n-C14:1) [cytosol] => ADP [cytosol] + H+ [cytosol] + phosphatidylethanolamine (ditetradec-7-enoyl, n-C14:1) [periplasm] + Phosphate [cytosol] | several | - | UTI89_C0985 | -
PE160abcpp: phosphatidylethanolamine transport via ABC system (n-C16:0, periplasm) | ATP [cytosol] + H2O [cytosol] + phosphatidylethanolamine (dihexadecanoyl, n-C16:0) [cytosol] => ADP [cytosol] + H+ [cytosol] + phosphatidylethanolamine (dihexadecanoyl, n-C16:0) [periplasm] + Phosphate [cytosol] | several | - | UTI89_C0985 | -
PE161abcpp: phosphatidylethanolamine transport via ABC system (n-C16:1, periplasm) | ATP [cytosol] + H2O [cytosol] + phosphatidylethanolamine (dihexadec-9enoyl, n-C16:1) [cytosol] => ADP [cytosol] + H+ [cytosol] + phosphatidylethanolamine (dihexadec-9enoyl, n-C16:1) [periplasm] + Phosphate [cytosol] | several | - | UTI89_C0985 | -
PE180abcpp: phosphatidylethanolamine transport via ABC system (n-C18:0, periplasm) | ATP [cytosol] + H2O [cytosol] + phosphatidylethanolamine (dioctadecanoyl, n-C18:0) [cytosol] => ADP [cytosol] + H+ [cytosol] + phosphatidylethanolamine (dioctadecanoyl, n-C18:0) [periplasm] + Phosphate [cytosol] | several | - | UTI89_C0985 | -
PE181abcpp: phosphatidylethanolamine transport via ABC system (n-C18:1, periplasm) | ATP [cytosol] + H2O [cytosol] + phosphatidylethanolamine (dioctadec-11-enoyl, n-C18:1) [cytosol] => ADP [cytosol] + H+ [cytosol] + phosphatidylethanolamine (dioctadec-11-enoyl, n-C18:1) [periplasm] + Phosphate [cytosol] | several | - | UTI89_C0985 | -
PG120abcpp: phosphatidylglycerol transport via ABC system (n-C12:0, periplasm) | ATP [cytosol] + H2O [cytosol] + Phosphatidylglycerol (didodecanoyl, n-C12:0) [cytosol] => ADP [cytosol] + H+ [cytosol] + Phosphatidylglycerol (didodecanoyl, n-C12:0) [periplasm] + Phosphate [cytosol] | several | - | UTI89_C0985 | -
PG140abcpp: phosphatidylglycerol transport via ABC system (n-C14:0, periplasm) | ATP [cytosol] + H2O [cytosol] + Phosphatidylglycerol (ditetradecanoyl, n-C14:0) [cytosol] => ADP [cytosol] + H+ [cytosol] + Phosphatidylglycerol (ditetradecanoyl, n-C14:0) [periplasm] + Phosphate [cytosol] | several | - | UTI89_C0985 | -
PG141abcpp: phosphatidylglycerol transport via ABC system (n-C14:1, periplasm) | ATP [cytosol] + H2O [cytosol] + Phosphatidylglycerol (ditetradec-7-enoyl, n-C14:1) [cytosol] => ADP [cytosol] + H+ [cytosol] + Phosphatidylglycerol (ditetradec-7-enoyl, n-C14:1) [periplasm] + Phosphate [cytosol] | several | - | UTI89_C0985 | -
PG160abcpp: phosphatidylglycerol transport via ABC system (n-C16:0, periplasm) | ATP [cytosol] + H2O [cytosol] + Phosphatidylglycerol (dihexadecanoyl, n-C16:0) [cytosol] => ADP [cytosol] + H+ [cytosol] + Phosphatidylglycerol (dihexadecanoyl, n-C16:0) [periplasm] + Phosphate [cytosol] | several | - | UTI89_C0985 | -
PG161abcpp: phosphatidylglycerol transport via ABC system (n-C16:1, periplasm) | ATP [cytosol] + H2O [cytosol] + Phosphatidylglycerol (dihexadec-9-enoyl, n-C16:1) [cytosol] => ADP [cytosol] + H+ [cytosol] + Phosphatidylglycerol (dihexadec-9-enoyl, n-C16:1) [periplasm] + Phosphate [cytosol] | several | - | UTI89_C0985 | -
PG180abcpp: phosphatidylglycerol transport via ABC system (n-C18:0, periplasm) | ATP [cytosol] + H2O [cytosol] + Phosphatidylglycerol (dioctadecanoyl, n-C18:0) [cytosol] => ADP [cytosol] + H+ [cytosol] + Phosphatidylglycerol (dioctadecanoyl, n-C18:0) [periplasm] + Phosphate [cytosol] | several | - | UTI89_C0985 | -
PG181abcpp: phosphatidylglycerol transport via ABC system (n-C18:1, periplasm) | ATP [cytosol] + H2O [cytosol] + Phosphatidylglycerol (dioctadec-11-enoyl, n-C18:1) [cytosol] => ADP [cytosol] + H+ [cytosol] + Phosphatidylglycerol (dioctadec-11-enoyl, n-C18:1) [periplasm] + Phosphate [cytosol] | several | - | UTI89_C0985 | -
PGP120abcpp: phosphatidylglycerophosphate transport via ABC system (n-C12:0, periplasm) | ATP [cytosol] + H2O [cytosol] + Phosphatidylglycerophosphate (didodecanoyl, n-C12:0) [cytosol] => ADP [cytosol] + H+ [cytosol] + Phosphatidylglycerophosphate (didodecanoyl, n-C12:0) [periplasm] + Phosphate [cytosol] | several | - | UTI89_C0985 | -
PGP140abcpp: phosphatidylglycerophosphate transport via ABC system (n-C14:0, periplasm) | ATP [cytosol] + H2O [cytosol] + Phosphatidylglycerophosphate (ditetradecanoyl, n-C14:0) [cytosol] => ADP [cytosol] + H+ [cytosol] + Phosphatidylglycerophosphate (ditetradecanoyl, n-C14:0) [periplasm] + Phosphate [cytosol] | several | - | UTI89_C0985 | -
PGP141abcpp: phosphatidylglycerophosphate transport via ABC system (n-C14:1, periplasm) | ATP [cytosol] + H2O [cytosol] + Phosphatidylglycerophosphate (ditetradec-7-enoyl, n-C14:1) [cytosol] => ADP [cytosol] + H+ [cytosol] + Phosphatidylglycerophosphate (ditetradec-7-enoyl, n-C14:1) [periplasm] + Phosphate [cytosol] | several | - | UTI89_C0985 | -
PGP160abcpp: phosphatidylglycerophosphate transport via ABC system (n-C16:0, periplasm) | ATP [cytosol] + H2O [cytosol] + Phosphatidylglycerophosphate (dihexadecanoyl, n-C16:0) [cytosol] => ADP [cytosol] + H+ [cytosol] + Phosphatidylglycerophosphate (dihexadecanoyl, n-C16:0) [periplasm] + Phosphate [cytosol] | several | - | UTI89_C0985 | -
PGP161abcpp: phosphatidylglycerophosphate transport via ABC system (n-C16:1, periplasm) | ATP [cytosol] + H2O [cytosol] + Phosphatidylglycerophosphate (dihexadec-9-enoyl, n-C16:1) [cytosol] => ADP [cytosol] + H+ [cytosol] + Phosphatidylglycerophosphate (dihexadec-9-enoyl, n-C16:1) [periplasm] + Phosphate [cytosol] | several | - | UTI89_C0985 | -
PGP180abcpp: phosphatidylglycerophosphate transport via ABC system (n-C18:0, periplasm) | ATP [cytosol] + H2O [cytosol] + Phosphatidylglycerophosphate (dioctadecanoyl, n-C18:0) [cytosol] => ADP [cytosol] + H+ [cytosol] + Phosphatidylglycerophosphate (dioctadecanoyl, n-C18:0) [periplasm] + Phosphate [cytosol] | several | - | UTI89_C0985 | -
PGP181abcpp: phosphatidylglycerophosphate transport via ABC system (n-C18:1, periplasm) | ATP [cytosol] + H2O [cytosol] + Phosphatidylglycerophosphate (dioctadec-11-enoyl, n-C18:1) [cytosol] => ADP [cytosol] + H+ [cytosol] + Phosphatidylglycerophosphate (dioctadec-11-enoyl, n-C18:1) [periplasm] + Phosphate [cytosol] | several | - | UTI89_C0985 | -
PHEMEabcpp: protoheme transport via ABC system (periplasm) | ATP [cytosol] + H2O [cytosol] + Protoheme [cytosol] => ADP [cytosol] + H+ [cytosol] + Protoheme [periplasm] + Phosphate [cytosol] | several | 3.6.3.41 | UTI89_C2479 and UTI89_C2478 and UTI89_C2477 and UTI89_C2476 and UTI89_C2475 | -
PHEt2rpp: L-phenylalanine reversible transport via proton symport (periplasm) | H+ [periplasm] + L-Phenylalanine [periplasm] <=> H+ [cytosol] + L-Phenylalanine [cytosol] | several | - | UTI89_C1688 or UTI89_C0120 or UTI89_C0576 | -
PNTOt4pp: Pantothenate sodium symporter (periplasm) | Sodium [periplasm] + (R)-Pantothenate [periplasm] => Sodium [cytosol] + (R)-Pantothenate [cytosol] | several | - | UTI89_C3700 | -
PPALtpp: propanal transport via channel (periplasm) | Propanal [cytosol] <=> Propanal [periplasm] | several | - | - | -
PPAt4pp: Na+/Propionate symporter (periplasm) | Sodium [periplasm] + Propionate (n-C3:0) [periplasm] => Sodium [cytosol] + Propionate (n-C3:0) [cytosol] | several | - | UTI89_C1079 | -
PPPNt2rpp: 3-phenylpropionate transport via proton symport, reversible (periplasm) | H+ [periplasm] + Phenylpropanoate [periplasm] <=> H+ [cytosol] + Phenylpropanoate [cytosol] | several | - | UTI89_C2858 | -
PROGLYabcpp: L-Prolinylglycine (Pro-Gly) transport via ABC system (periplasm) | ATP [cytosol] + H2O [cytosol] + L-Prolinylglycine [periplasm] => ADP [cytosol] + H+ [cytosol] + Phosphate [cytosol] + L-Prolinylglycine [cytosol] | several | - | UTI89_C4082 and UTI89_C4081 and UTI89_C4080 and UTI89_C4079 and UTI89_C4078 | -
PROabcpp: L-proline transport via ABC system (periplasm) | ATP [cytosol] + H2O [cytosol] + L-Proline [periplasm] => ADP [cytosol] + H+ [cytosol] + Phosphate [cytosol] + L-Proline [cytosol] | several | - | UTI89_C3037 and UTI89_C3038 and UTI89_C3039 | -
PROt2rpp: L-proline reversible transport via proton symport (periplasm) | H+ [periplasm] + L-Proline [periplasm] <=> H+ [cytosol] + L-Proline [cytosol] | several | - | UTI89_C4705 | -
PROt4pp: Na+/Proline-L symporter (periplasm) | Sodium [periplasm] + L-Proline [periplasm] => Sodium [cytosol] + L-Proline [cytosol] | several | - | UTI89_C1079 | -
PTRCabcpp: putrescine transport via ABC system (periplasm) | ATP [cytosol] + H2O [cytosol] + Putrescine [periplasm] => ADP [cytosol] + H+ [cytosol] + Phosphate [cytosol] + Putrescine [cytosol] | several | 3.6.3.31 | (UTI89_C0857 and UTI89_C0858 and UTI89_C0859 and UTI89_C0860) or (UTI89_C1254 and UTI89_C1253 and UTI89_C1252 and UTI89_C1251) or (UTI89_C1659 and UTI89_C1660 and UTI89_C1661 and UTI89_C1662) | -
PTRCORNt7pp: putrescine/ornithine antiporter (periplasm) | Ornithine [cytosol] + Putrescine [periplasm] <=> Ornithine [periplasm] + Putrescine [cytosol] | several | - | UTI89_C0694 | -
ARGORNt7pp: arginine/ornithine antiporter (periplasm) | L-Arginine [periplasm] + Ornithine [cytosol] <=> L-Arginine [cytosol] + Ornithine [periplasm] | several | - | UTI89_C1793 | -
ARGAGMt7pp: Arginine/agmatine antiport (periplasm) | Agmatine [cytosol] + L-Arginine [periplasm] <=> Agmatine [periplasm] + L-Arginine [cytosol] | several | - | UTI89_C4709 | -
ARGt3pp: L-arginine transport out via proton antiport (cytoplasm to periplasm) | L-Arginine [cytosol] + H+ [periplasm] => L-Arginine [periplasm] + H+ [cytosol] | several | - | UTI89_C3306 | -
ARGabcpp: L-arginine transport via ABC system (periplasm) | L-Arginine [periplasm] + ATP [cytosol] + H2O [cytosol] => ADP [cytosol] + L-Arginine [cytosol] + H+ [cytosol] + Phosphate [cytosol] | several | 3.6.3.21 | (UTI89_C2594 and UTI89_C2591 and UTI89_C2590 and UTI89_C2592) or (UTI89_C0866 and UTI89_C0863 and UTI89_C0864 and UTI89_C0867 and UTI89_C0865) | -
ORNabcpp: ornithine transport via ABC system (periplasm) | ATP [cytosol] + H2O [cytosol] + Ornithine [periplasm] => ADP [cytosol] + H+ [cytosol] + Ornithine [cytosol] + Phosphate [cytosol] | several | 3.6.3.21 | UTI89_C2594 and UTI89_C2591 and UTI89_C2590 and UTI89_C2592 | -
PTRCt2pp: putrescine transport in via proton symport | H+ [periplasm] + Putrescine [periplasm] => H+ [cytosol] + Putrescine [cytosol] | several | - | puuP or UTI89_C0694 | -
PYDAMtpp: pyridoxamine import | Pyridoxamine [periplasm] => Pyridoxamine [cytosol] | several | - | - | -
PYDXNtpp: pyridoxine import | Pyridoxine [periplasm] => Pyridoxine [cytosol] | several | - | - | -
PYDXtpp: pyridoxal import | Pyridoxal [periplasm] => Pyridoxal [cytosol] | several | - | - | -
QUIN2tpp: Quinate transport (periplasm) | Quinate [periplasm] <=> Quinate [cytosol] | several | - | - | -
RIBabcpp: D-ribose transport via ABC system (periplasm) | ATP [cytosol] + H2O [cytosol] + D-Ribose [periplasm] => ADP [cytosol] + H+ [cytosol] + Phosphate [cytosol] + D-Ribose [cytosol] | several | 3.6.3.17 | (UTI89_C4835 and UTI89_C4832 and UTI89_C4833 and UTI89_C4834) or (UTI89_C4304 and UTI89_C4306 and UTI89_C4305 and UTI89_C4303) or (UTI89_C4682 and UTI89_C4683 and alsC) | -
RMNtpp: L-rhamnose transport via proton symport (periplasm) | H+ [periplasm] + L-Rhamnose [periplasm] => H+ [cytosol] + L-Rhamnose [cytosol] | several | - | UTI89_C4490 | -
SBTptspp: D-sorbitol transport via PEP:Pyr PTS (periplasm) | Phosphoenolpyruvate [cytosol] + D-Sorbitol [periplasm] => Pyruvate [cytosol] + D-Sorbitol 6-phosphate [cytosol] | several | - | UTI89_C2749 and UTI89_C2750 and UTI89_C3064 and UTI89_C3066 and UTI89_C3065 | -
SERt2rpp: L-serine reversible transport via proton symport (periplasm) | H+ [periplasm] + L-Serine [periplasm] <=> H+ [cytosol] + L-Serine [cytosol] | several | - | UTI89_C3167 or UTI89_C3551 | -
SERt4pp: L-serine via sodium symport (periplasm) | Sodium [periplasm] + L-Serine [periplasm] => Sodium [cytosol] + L-Serine [cytosol] | several | - | UTI89_C3527 | -
SKMt2pp: shikimate transport in via proton symport (periplasm) | H+ [periplasm] + Shikimate [periplasm] => H+ [cytosol] + Shikimate [cytosol] | several | - | UTI89_C2194 | -
SUCptspp: sucrose transport via PEP:Pyr  (periplasm) | Phosphoenolpyruvate [cytosol] + Sucrose [periplasm] => Pyruvate [cytosol] + Sucrose 6-phosphate [cytosol] | several | - | UTI89_C2751 and UTI89_C2761 and UTI89_C2749 and UTI89_C2750 | -
SULFACabcpp: sulfoacetate transport via ABC system (periplasm) | ATP [cytosol] + H2O [cytosol] + sulfoacetate [periplasm] => ADP [cytosol] + H+ [cytosol] + Phosphate [cytosol] + sulfoacetate [cytosol] | several | - | UTI89_C1008 and UTI89_C1005 and UTI89_C1006 | -
TARTt2_3pp: D-tartrate transport via proton symport (3 H) (periplasm) | 3 H+ [periplasm] + D-tartrate [periplasm] => 3 H+ [cytosol] + D-tartrate [cytosol] | several | - | UTI89_C4716 | -
TAURabcpp: taurine transport via ABC system (periplasm) | ATP [cytosol] + H2O [cytosol] + Taurine [periplasm] => ADP [cytosol] + H+ [cytosol] + Phosphate [cytosol] + Taurine [cytosol] | several | 3.6.3.36 | UTI89_C0384 and UTI89_C0385 and UTI89_C0386 | -
TDSR1: thiol:disulfide reductase (DsbC) | protein disulfide isomerase II (oxidized) [periplasm] + fused thiol:disulfide interchange protein (reduced) [cytosol] => protein disulfide isomerase II (reduced) [periplasm] + fused thiol:disulfide interchange protein (oxidized) [cytosol] | several | - | UTI89_C3278 and UTI89_C4733 | -
TDSR2: thiol:disulfide reductase (DsbG) | fused thiol:disulfide interchange protein (reduced) [cytosol] + periplasmic disulfide isomerase/thiol-disulphide oxidase (oxidized) [periplasm] => fused thiol:disulfide interchange protein (oxidized) [cytosol] + periplasmic disulfide isomerase/thiol-disulphide oxidase (reduced) [periplasm] | several | - | UTI89_C4733 and UTI89_C0607 | -
THMDt2pp: thymidine transport in via proton symport (periplasm) | H+ [periplasm] + Thymidine [periplasm] => H+ [cytosol] + Thymidine [cytosol] | several | - | UTI89_C2725 or UTI89_C3355 | -
THMabcpp: thiamine transport via ABC system (periplasm) | ATP [cytosol] + H2O [cytosol] + Thiamin [periplasm] => ADP [cytosol] + H+ [cytosol] + Phosphate [cytosol] + Thiamin [cytosol] | several | - | UTI89_C0076 and UTI89_C0075 and UTI89_C0074 | -
THYMt3pp: thymine transport out via proton antiport (periplasm) | H+ [periplasm] + Thymine [cytosol] => H+ [cytosol] + Thymine [periplasm] | several | - | - | -
TREptspp: trehalose transport via PEP:Pyr PTS (periplasm) | Phosphoenolpyruvate [cytosol] + Trehalose [periplasm] => Pyruvate [cytosol] + alpha,alpha'-Trehalose 6-phosphate [cytosol] | several | 2.7.1.69 | UTI89_C2751 and UTI89_C2749 and UTI89_C2750 and UTI89_C4844 | -
TRPt2rpp: L-tryptophan reversible transport via proton symport (periplasm) | H+ [periplasm] + L-Tryptophan [periplasm] <=> H+ [cytosol] + L-Tryptophan [cytosol] | several | - | UTI89_C3588 or UTI89_C4262 or UTI89_C1688 or UTI89_C0120 | -
TYRt2rpp: L-tyrosine reversible transport via proton symport (periplasm) | H+ [periplasm] + L-Tyrosine [periplasm] <=> H+ [cytosol] + L-Tyrosine [cytosol] | several | - | UTI89_C1688 or UTI89_C2108 or UTI89_C0120 or UTI89_C0576 | -
URAt2pp: uracil transport in via proton symport (periplasm) | H+ [periplasm] + Uracil [periplasm] => H+ [cytosol] + Uracil [cytosol] | several | - | UTI89_C2813 | -
UREAtpp: Urea transport via facilitate diffusion (periplasm) | Urea [periplasm] <=> Urea [cytosol] | several | - | UTI89_C4511 | -
URIt2pp: uridine transport in via proton symport (periplasm) | H+ [periplasm] + Uridine [periplasm] => H+ [cytosol] + Uridine [cytosol] | several | - | UTI89_C2725 or UTI89_C3355 | -
VALabcpp: L-valine transport via ABC system (periplasm) | ATP [cytosol] + H2O [cytosol] + L-Valine [periplasm] => ADP [cytosol] + H+ [cytosol] + Phosphate [cytosol] + L-Valine [cytosol] | several | - | UTI89_C3961 and UTI89_C3962 and UTI89_C3964 and UTI89_C3969 and UTI89_C3963 | -
VALt2rpp: L-valine reversible transport via proton symport (periplasm) | H+ [periplasm] + L-Valine [periplasm] <=> H+ [cytosol] + L-Valine [cytosol] | several | - | UTI89_C0423 or (UTI89_C3043 and UTI89_C3042) | -
XANt2pp: xanthine transport in via proton symport (periplasm) | H+ [periplasm] + Xanthine [periplasm] => H+ [cytosol] + Xanthine [cytosol] | several | - | UTI89_C4199 or UTI89_C3267 | -
XANtpp: xanthine reversible transport (periplasm) | Xanthine [periplasm] <=> Xanthine [cytosol] | several | - | - | -
XTSNt2rpp: Xanthosine transport via proton symport (periplasm) | H+ [periplasm] + Xanthosine [periplasm] <=> H+ [cytosol] + Xanthosine [cytosol] | several | - | UTI89_C2738 | -
XYLUt2pp: L-xylulose transport in via proton symport (periplasm) | H+ [periplasm] + L-Xylulose [periplasm] => H+ [cytosol] + L-Xylulose [cytosol] | several | - | UTI89_C4120 and UTI89_C4121 and UTI89_C4123 | -
XYLabcpp: D-xylose transport via ABC system (periplasm) | ATP [cytosol] + H2O [cytosol] + D-Xylose [periplasm] => ADP [cytosol] + H+ [cytosol] + Phosphate [cytosol] + D-Xylose [cytosol] | several | - | UTI89_C4107 and UTI89_C4108 and UTI89_C4109 | -
TARTRtpp: Tartrate facilitated transport periplasm | L-tartrate [periplasm] <=> L-tartrate [cytosol] | several | - | - | -
TARTRt7pp: Tartrate/succinate antiporter (periplasm) | Succinate [cytosol] + L-tartrate [periplasm] <=> Succinate [periplasm] + L-tartrate [cytosol] | several | - | UTI89_C3499 | -
SUCCt2_2pp: succinate transport via proton symport (2 H) (periplasm) | 2 H+ [periplasm] + Succinate [periplasm] => 2 H+ [cytosol] + Succinate [cytosol] | several | - | UTI89_C4060 | -
CITt7pp: Citrate transport via succinate antiport (periplasm) | Citrate [periplasm] + Succinate [cytosol] => Citrate [cytosol] + Succinate [periplasm] | several | - | UTI89_C0614 | -
CITt3pp: citrate transport out via proton antiport (periplasm) | Citrate [cytosol] + H+ [periplasm] => Citrate [periplasm] + H+ [cytosol] | several | - | - | -
SUCCt2_3pp: Succintate transport via proton symport (3 H) (periplasm) | 3 H+ [periplasm] + Succinate [periplasm] => 3 H+ [cytosol] + Succinate [cytosol] | several | - | UTI89_C4716 or UTI89_C4735 | -
SUCASPtpp: succinate:aspartate antiporter (periplasm) | L-Aspartate [periplasm] + Succinate [cytosol] => L-Aspartate [cytosol] + Succinate [periplasm] | several | - | UTI89_C4735 or UTI89_C4716 or UTI89_C0625 | - Closed in the default model.
SUCCt3pp: succinate transport out via proton antiport (periplasm) | H+ [periplasm] + Succinate [cytosol] => H+ [cytosol] + Succinate [periplasm] | several | - | - | -
SUCFUMtpp: succinate:fumarate antiporter (periplasm) | Fumarate [periplasm] + Succinate [cytosol] => Fumarate [cytosol] + Succinate [periplasm] | several | - | UTI89_C4716 or UTI89_C0625 or UTI89_C4735 | - Closed in the default model.
SUCMALtpp: succinate:malate antiporter (periplasm) | L-Malate [periplasm] + Succinate [cytosol] => L-Malate [cytosol] + Succinate [periplasm] | several | - | UTI89_C4735 or UTI89_C4716 or UTI89_C0625 | - Closed in the default model.
MALt3pp: L-malate transport out via proton antiport (periplasm) | H+ [periplasm] + L-Malate [cytosol] => H+ [cytosol] + L-Malate [periplasm] | several | - | - | -
MALt2_2pp: Malate transport via proton symport (2 H) (periplasm) | 2 H+ [periplasm] + L-Malate [periplasm] => 2 H+ [cytosol] + L-Malate [cytosol] | several | - | UTI89_C4060 | -
MALt2_3pp: Malate transport via proton symport (3 H) (periplasm) | 3 H+ [periplasm] + L-Malate [periplasm] => 3 H+ [cytosol] + L-Malate [cytosol] | several | - | UTI89_C4716 or UTI89_C4735 | -
SUCTARTtpp: succinate:D-tartrate antiporter (periplasm) | Succinate [cytosol] + D-tartrate [periplasm] => Succinate [periplasm] + D-tartrate [cytosol] | several | - | UTI89_C4716 | - Closed in the default model.
AIRStpp: Aminoimidazole riboside facilitated transport periplasm | Aminoimidazole-riboside [periplasm] <=> Aminoimidazole-riboside [cytosol] | several | - | - | -
CYSIabcpp: L cystine uptake via ABC system periplasm | ATP [cytosol] + L-Cystine [periplasm] + H2O [cytosol] => ADP [cytosol] + L-Cystine [cytosol] + H+ [cytosol] + Phosphate [cytosol] | several | 3.6.3.21 | - | -
4HTHRtrpp: 4-hydroxy-L-threonine transport | 4-Hydroxy-L-threonine [periplasm] + H+ [periplasm] <=> 4-Hydroxy-L-threonine [cytosol] + H+ [cytosol] | several | - | UTI89_C3551 | -
SALCHS4abcpp: Salmochelin S4 transport via ABC system periplasm | ATP [cytosol] + H2O [cytosol] + Salmochelin-S4 [cytosol] => ADP [cytosol] + H+ [cytosol] + Phosphate [cytosol] + Salmochelin-S4 [periplasm] | several | - | UTI89_C1121 | -
DXYLUDtpp: 1-deoxy-d-xyluose transport | 1-deoxy-D-xylulose [periplasm] + H+ [periplasm] => 1-deoxy-D-xylulose [cytosol] + H+ [cytosol] | several | - | - | -
OAAt2_2pp: Oxaloacetate transport via proton symport 2 H  periplasm | 2 H+ [periplasm] + Oxaloacetate [periplasm] => 2 H+ [cytosol] + Oxaloacetate [cytosol] | several | - | UTI89_C4060 | -
FEENTER2tpp: enterochelin transport2 via ABC system periplasm | ATP [cytosol] + Enterochelin [cytosol] + H2O [cytosol] => ADP [cytosol] + Enterochelin [periplasm] + H+ [cytosol] + Phosphate [cytosol] | several | - | UTI89_C1121 | -
GALCTNLt2pp: L-galactonate transport via proton symport (periplasm) | L-Galactonate [periplasm] + H+ [periplasm] => L-Galactonate [cytosol] + H+ [cytosol] | several | - | UTI89_C4553 | -
4HOXPACt2pp: 4 hydroxyphenylacetate transport in via proton symport periplasm | 4-Hydroxyphenylacetate [periplasm] + H+ [periplasm] => 4-Hydroxyphenylacetate [cytosol] + H+ [cytosol] | several | - | UTI89_C2528 | -
CYNTt2pp: Cyanate transport via proton symport (periplasm) | Cyanate [periplasm] + H+ [periplasm] => Cyanate [cytosol] + H+ [cytosol] | several | - | - | -
MMETt2pp: S-methylmethionine permease (periplasm) | H+ [periplasm] + S-Methyl-L-methionine [periplasm] => H+ [cytosol] + S-Methyl-L-methionine [cytosol] | several | - | - | -
MANGLYCptspp: 2-O-alpha-mannosyl-D-glycerate transport via PEP:Pyr PTS (periplasm) | 2(alpha-D-Mannosyl)-D-glycerate [periplasm] + Phosphoenolpyruvate [cytosol] => 2(alpha-D-Mannosyl-6-phosphate)-D-glycerate [cytosol] + Pyruvate [cytosol] | several | - | - | -
PSCLYSt2pp: psicoselysine transport via proton symport (periplasm) | H+ [periplasm] + psicoselysine [periplasm] => H+ [cytosol] + psicoselysine [cytosol] | several | - | - | -
HPPPNt2rpp: 3-(3-hydroxyphenyl)propionate transport via proton symport; reversible (periplasm) | 3-(3-hydroxy-phenyl)propionate [periplasm] + H+ [periplasm] <=> 3-(3-hydroxy-phenyl)propionate [cytosol] + H+ [cytosol] | several | - | - | -
HCINNMt2rpp: 3-hydroxycinnamic acid transport via proton symport; reversible (periplasm) | 3-hydroxycinnamic acid [periplasm] + H+ [periplasm] <=> 3-hydroxycinnamic acid [cytosol] + H+ [cytosol] | several | - | - | -
CLBptspp: cellobiose transport via PEPPyr periplasm | Cellobiose [periplasm] + Phosphoenolpyruvate [cytosol] => Cellobiose 6 phosphate [cytosol] + Pyruvate [cytosol] | several | - | UTI89_C1754 and UTI89_C1755 and UTI89_C1756 | -
SALCptspp: Salicin transport via PEPPyr periplasm | Phosphoenolpyruvate [cytosol] + Salicin [periplasm] => Pyruvate [cytosol] + Salicin 6 phosphate [cytosol] | several | - | UTI89_C1754 and UTI89_C1755 and UTI89_C1756 | -
ACGALptspp: N-Acetyl-D-galactosamine transport via PEP:Pyr PTS  (periplasm) | N-Acetyl-D-galactosamine [periplasm] + Phosphoenolpyruvate [cytosol] => N Acetyl D galactosamine 6 phosphate [cytosol] + Pyruvate [cytosol] | several | - | UTI89_C3562 and UTI89_C3563 and UTI89_C3564 and UTI89_C3565 and UTI89_C3566 | -
ARBabcpp: L-arabinose transport via ABC system (periplasm) | L-Arabinose [periplasm] + ATP [cytosol] + H2O [cytosol] => ADP [cytosol] + L-Arabinose [cytosol] + H+ [cytosol] + Phosphate [cytosol] | several | 3.6.3.17 | UTI89_C2101 and UTI89_C2100 and UTI89_C2099 | -
ARBt2rpp: L-arabinose transport via proton symport (periplasm) | L-Arabinose [periplasm] + H+ [periplasm] <=> L-Arabinose [cytosol] + H+ [cytosol] | several | - | araE | -
ARBt3ipp: L-arabinose transport via proton antiport (periplasm) | L-Arabinose [cytosol] + H+ [periplasm] => L-Arabinose [periplasm] + H+ [cytosol] | several | - | UTI89_C1747 | -
CADVtpp: Lysine/Cadaverine antiporter (periplasm) | 1,5-Diaminopentane [cytosol] + H+ [periplasm] + L-Lysine [periplasm] => 1,5-Diaminopentane [periplasm] + H+ [cytosol] + L-Lysine [cytosol] | several | - | UTI89_C4729 | -
LYSt3pp: L-lysine transport out via proton antiport (cytoplasm to periplasm) | H+ [periplasm] + L-Lysine [cytosol] => H+ [cytosol] + L-Lysine [periplasm] | several | - | UTI89_C3306 | -
LYSabcpp: L-lysine transport via ABC system (periplasm) | ATP [cytosol] + H2O [cytosol] + L-Lysine [periplasm] => ADP [cytosol] + H+ [cytosol] + L-Lysine [cytosol] + Phosphate [cytosol] | several | 3.6.3.21 | UTI89_C2594 and UTI89_C2591 and UTI89_C2590 and UTI89_C2592 | -
LYSt2pp: L-lysine transport in via proton symport (periplasm) | H+ [periplasm] + L-Lysine [periplasm] => H+ [cytosol] + L-Lysine [cytosol] | several | - | UTI89_C2430 | -
CRNDabcpp: D-carnitine transport via ABC system (periplasm) | ATP [cytosol] + D-Carnitine [periplasm] + H2O [cytosol] => ADP [cytosol] + D-Carnitine [cytosol] + H+ [cytosol] + Phosphate [cytosol] | several | - | UTI89_C3037 and UTI89_C3038 and UTI89_C3039 | -
CRNDt2rpp: D-carnitine outward transport (H+ antiport) | D-Carnitine [periplasm] + H+ [periplasm] <=> D-Carnitine [cytosol] + H+ [cytosol] | several | - | UTI89_C4705 | -
CRNt8pp: L-carnitine/D-carnitine antiporter (periplasm) | D-Carnitine [cytosol] + L-Carnitine [periplasm] => D-Carnitine [periplasm] + L-Carnitine [cytosol] | several | - | UTI89_C0046 | -
CYSabc2pp: L-cysteine export via ABC system (cytoplasm to periplasm) | ATP [cytosol] + L-Cysteine [cytosol] + H2O [cytosol] => ADP [cytosol] + L-Cysteine [periplasm] + H+ [cytosol] + Phosphate [cytosol] | several | 3.6.3.21 | UTI89_C0901 and UTI89_C0902 | -
CYSabcpp: L-cysteine uptake via ABC system (periplasm) | ATP [cytosol] + L-Cysteine [periplasm] + H2O [cytosol] => ADP [cytosol] + L-Cysteine [cytosol] + H+ [cytosol] + Phosphate [cytosol] | several | 3.6.3.21 | - | -
CYStpp: L-cysteine export via facilitated transport | L-Cysteine [cytosol] => L-Cysteine [periplasm] | several | - | UTI89_C2900 or UTI89_C1758 | -
FORt2pp: formate transport via proton symport (uptake only, periplasm) | Formate [periplasm] + H+ [periplasm] => Formate [cytosol] + H+ [cytosol] | several | - | UTI89_C0975 | -
FORtppi: formate transport via diffusion (cytoplasm to periplasm) | Formate [cytosol] => Formate [periplasm] | several | - | UTI89_C0975 | -
GTHRDabc2pp: glutathione export via ABC system (cytoplasm to periplasm) | ATP [cytosol] + Reduced glutathione [cytosol] + H2O [cytosol] => ADP [cytosol] + Reduced glutathione [periplasm] + H+ [cytosol] + Phosphate [cytosol] | several | - | UTI89_C0901 and UTI89_C0902 | -
GTHRDabcpp: Reduced glutathione via ABC system (periplasm) | ATP [cytosol] + Reduced glutathione [periplasm] + H2O [cytosol] => ADP [cytosol] + Reduced glutathione [cytosol] + H+ [cytosol] + Phosphate [cytosol] | several | - | UTI89_C0832 and UTI89_C0833 and UTI89_C0834 and UTI89_C0835 | -
INDOLEt2rpp: Indole transport via proton symport, reversible (periplasm) | H+ [periplasm] + Indole [periplasm] <=> H+ [cytosol] + Indole [cytosol] | several | - | UTI89_C3588 | -
INDOLEt2pp: Indole transport via proton symport; irreversible (periplasm) | H+ [cytosol] + Indole [cytosol] => H+ [periplasm] + Indole [periplasm] | several | - | UTI89_C0490 | -
LCTSt3ipp: Lactose transport via proton aniport (periplasm) | H+ [periplasm] + Lactose [cytosol] => H+ [cytosol] + Lactose [periplasm] | several | - | UTI89_C2446 or UTI89_C1747 | -
LCTStpp: Lactose transport via proton symport (periplasm) | H+ [periplasm] + Lactose [periplasm] <=> H+ [cytosol] + Lactose [cytosol] | several | - | UTI89_C0370 | -
SPMDabcpp: spermidine transport via ABC system (periplasm) | ATP [cytosol] + H2O [cytosol] + Spermidine [periplasm] => ADP [cytosol] + H+ [cytosol] + Phosphate [cytosol] + Spermidine [cytosol] | several | 3.6.3.31 | (UTI89_C1254 and UTI89_C1253 and UTI89_C1252 and UTI89_C1251) or (UTI89_C1659 and UTI89_C1660 and UTI89_C1661 and UTI89_C1662) | -
SPMDt3pp: spermidine transport out via proton antiport (periplasm) | H+ [periplasm] + Spermidine [cytosol] => H+ [cytosol] + Spermidine [periplasm] | several | - | UTI89_C1787 and UTI89_C1788 | -
THRabcpp: L-threonine transport via ABC system (periplasm) | ATP [cytosol] + H2O [cytosol] + L-Threonine [periplasm] => ADP [cytosol] + H+ [cytosol] + Phosphate [cytosol] + L-Threonine [cytosol] | several | - | UTI89_C3961 and UTI89_C3962 and UTI89_C3964 and UTI89_C3969 and UTI89_C3963 | -
THRt2pp: L-threonine efflux transport via proton antiport (periplasm) | H+ [periplasm] + L-Threonine [cytosol] => H+ [cytosol] + L-Threonine [periplasm] | several | - | UTI89_C0817 or UTI89_C4387 | -
THRt2rpp: L-threonine reversible transport via proton symport (periplasm) | H+ [periplasm] + L-Threonine [periplasm] <=> H+ [cytosol] + L-Threonine [cytosol] | several | - | UTI89_C3551 | -
THRt4pp: L-threonine  via sodium symport (periplasm) | Sodium [periplasm] + L-Threonine [periplasm] => Sodium [cytosol] + L-Threonine [cytosol] | several | - | UTI89_C3527 | -
DARBt3ipp: D-arabinose transport via proton antiport (periplasm) | D-Arabinose [cytosol] + H+ [periplasm] => D-Arabinose [periplasm] + H+ [cytosol] | several | - | UTI89_C1747 | -
DARBt2rpp: D-arabinose transport via proton symport (periplasm) | D-Arabinose [periplasm] + H+ [periplasm] <=> D-Arabinose [cytosol] + H+ [cytosol] | several | - | araE | -
DARBabcpp: D-arabinose transport via ABC system (periplasm) | D-Arabinose [periplasm] + ATP [cytosol] + H2O [cytosol] => ADP [cytosol] + D-Arabinose [cytosol] + H+ [cytosol] + Phosphate [cytosol] | several | - | UTI89_C2101 and UTI89_C2100 and UTI89_C2099 | -